One subsystem of 525368.3 (emmamglass/ProbioticsAndWomensHealth), a genome-scale metabolic model of Mycobacterium parascrofulaceum ATCC BAA-614: 11 reactions and 24 genes.
The model file names no subsystems; reactions are grouped by the subsystem or pathway that their identifiers have in BiGG, VMH, KEGG or MetaCyc, so a group may be only a fragment of its pathway.
Identifiers like amyy:YIM_25895 are KEGG genes, often of other species, which seem to stand in for this genome's matching genes.

1. (S,S)-Butane-2,3-diol:NAD+ oxidoreductase, EC 1.1.1.76
   (S,S)-2,3-Butanediol + NAD ⇌ NADH + H+ + ACTN  (cytosol)
   Genes: amyy:YIM_25895 or sphd:HY78_08930 or bcen:DM39_3413 or mfj:MFLOJ_08330 or cser:CCO03_18620 or cmb:CSW64_18790 or alb:AEB_P2451 or swi:Swit_3324 or saln:SALB1_2687 or psee:FRP1_14005 or sphr:BSY17_3782

2. Acetoin:NAD+ oxidoreductase, EC 1.1.1.-, 1.1.1.304, 1.1.1.5
   ACTN + NAD ⇌ DTYL + NADH + H+  (cytosol)
   Genes: amyy:YIM_25895 or sphd:HY78_08930 or bcen:DM39_3413 or mfj:MFLOJ_08330 or cser:CCO03_18620 or cmb:CSW64_18790 or alb:AEB_P2451 or swi:Swit_3324 or saln:SALB1_2687 or psee:FRP1_14005 or sphr:BSY17_3782

3. (R)-Acetoin:NAD+ oxidoreductase, EC 1.1.1.303
   (-)-acetoin + NAD ⇌ NADH + H+ + DTYL  (cytosol)
   Genes: amyy:YIM_25895 or vna:PN96_17710 or mhyd:GTQ55_06805 or alb:AEB_P2451 or psee:FRP1_14005

4. (R,R)-Butane-2,3-diol:NAD+ oxidoreductase, EC 1.1.1.4
   BDOH + NAD ⇌ NADH + H+ + ACTN  (cytosol)
   Genes: amyy:YIM_25895 or vna:PN96_17710 or mhyd:GTQ55_06805 or alb:AEB_P2451 or psee:FRP1_14005

5. Acetoacetate:CoA ligase (AMP-forming), EC 6.2.1.16
   Acetoacetate + ATP + CoA → Acetoacetyl-CoA + PPi + AMP + H+  (cytosol)
   Genes: mshg:MSG_00576

6. 4-hydroxybutanoate:NADP+ oxidoreductase, EC 1.1.1.-, 1.1.1.co, 1.2.1.16
   4-Oxobutanoate + NADPH + H+ ⇌ 4-Hydroxybutanoate + NADP  (cytosol)
   Genes: paus:NCTC13651_01383

7. RXN-8889, EC 2.8.3.-
   Acetyl-CoA + 4-Hydroxybutanoate ⇌ 4-Hydroxybutyryl-CoA + Acetate  (cytosol)
   Genes: dal:Dalk_4382 or dbr:Deba_0084 or mtp:Mthe_0086

8. (E)-Glutaconate CoA-transferase, EC 2.8.3.12
   (S)-2-Hydroxyglutarate + Acetyl-CoA ⇌ 2-Hydroxyglutaryl-CoA + Acetate  (cytosol)
   Genes: sini:GT972_08450 or mao:MAP4_3352

9. butanal dehydrogenase, EC 1.2.1.10, 1.2.1.57, 1.2.1.87
   Butanal + NAD + CoA ⇌ NADH + H+ + Butyryl-CoA  (cytosol)
   Genes: mpa:MAP_0532 or mmae:MMARE11_39200

10. Butanoyl-Coa:Phosphate Butanoyltransferase, EC 2.3.1.19
   Phosphate + Butyryl-CoA ⇌ Butanoylphosphate + CoA  (cytosol)
   Genes: gem:GM21_1110

11. (S)-2-Hydroxy-2-Methyl-3-Oxobutanoate Carboxy-Lyase, EC 4.1.1.5
   H+ + (2S)-2-hydroxy-2-methyl-3-oxobutanoate → CO2 + (-)-acetoin  (cytosol)
   Genes: mmi:MMAR_1507

Genes: amyy:YIM_25895, sphd:HY78_08930, bcen:DM39_3413, mfj:MFLOJ_08330, cser:CCO03_18620, cmb:CSW64_18790, alb:AEB_P2451, swi:Swit_3324, saln:SALB1_2687, psee:FRP1_14005, sphr:BSY17_3782, vna:PN96_17710, mhyd:GTQ55_06805, mshg:MSG_00576, paus:NCTC13651_01383, dal:Dalk_4382, dbr:Deba_0084, mtp:Mthe_0086, mpa:MAP_0532, mmae:MMARE11_39200, gem:GM21_1110, mmi:MMAR_1507, sini:GT972_08450, mao:MAP4_3352

Subsystem: Butanoate metabolism